One subsystem of EMBL GEMs Syntrophus gentianae DSM 8423, a genome-scale metabolic model of Syntrophus gentianae DSM 8423: 24 reactions and 23 genes.
The model file names no subsystems; reactions are grouped by the subsystem or pathway that their identifiers have in BiGG, VMH, KEGG or MetaCyc, so a group may be only a fragment of its pathway.

- 4-Aminobutanoate + 2-Oxoglutarate -> L-Glutamate + Succinic semialdehyde in the cytosol. 4-aminobutyrate transaminase (EC 2.6.1.19), encoded by WP_093884064.1.
- Acetyl-CoA + L-Glutamate -> N-Acetyl-L-glutamate + CoA + H+ in the cytosol. N-acetylglutamate synthase (EC 2.3.1.1), encoded by WP_093883397.1.
- N-Acetyl-L-glutamate + ATP -> N-Acetyl-L-glutamyl 5-phosphate + ADP in the cytosol. Acetylglutamate kinase (EC 2.7.2.8), encoded by WP_093882635.1.
- N-Acetyl-L-glutamate 5-semialdehyde + NADP+ + Phosphate <-> N-Acetyl-L-glutamyl 5-phosphate + H+ + NADPH in the cytosol. N-acetyl-g-glutamyl-phosphate reductase (EC 1.2.1.38), encoded by WP_093881976.1.
- N2-Acetyl-L-ornithine + 2-Oxoglutarate <-> N-Acetyl-L-glutamate 5-semialdehyde + L-Glutamate in the cytosol. Acetylornithine transaminase (EC 2.6.1.11), encoded by WP_093882634.1 or WP_093883726.1.
- N-Acetyl-L-glutamate 5-semialdehyde + H2O -> Acetate + L-Glutamate 5-semialdehyde in the cytosol. N-acetylornithine deacetylase, encoded by WP_093883660.1.
- L-Glutamate 5-semialdehyde -> 1-Pyrroline-5-carboxylate + H+ + H2O in the cytosol. L-glutamate 5-semialdehyde dehydratase (spontaneous), spontaneous (no gene).
- 1-Pyrroline-5-carboxylate + 2 H+ + NADPH -> NADP+ + L-Proline in the cytosol. Pyrroline-5-carboxylate reductase (EC 1.5.1.2), encoded by WP_093883516.1 or WP_093884405.1.
- 1-Pyrroline-5-carboxylate + 2 H+ + NADH -> NAD+ + L-Proline in the cytosol. Pyrroline-5-carboxylate reductase(nadh) (EC 1.5.99.8), encoded by WP_093883516.1.
- ATP + L-Glutamate -> ADP + L-Glutamate 5-phosphate in the cytosol. Glutamate 5-kinase (EC 2.7.2.11), encoded by WP_093884184.1.
- L-Glutamate 5-phosphate + H+ + NADPH -> L-Glutamate 5-semialdehyde + NADP+ + Phosphate in the cytosol. Glutamate-5-semialdehyde dehydrogenase (EC 1.2.1.41), encoded by WP_093883506.1.
- H2O + NADP+ + Succinic semialdehyde -> 2 H+ + NADPH + Succinate in the cytosol. Succinate-semialdehyde dehydrogenase (NADP) (EC 1.2.1.79), encoded by WP_093882667.1.
- N2-Acetyl-L-ornithine + H2O -> Acetate + Ornithine in the cytosol. Acetylornithine deacetylase (EC 3.5.1.16), encoded by WP_093883660.1.
- Carbamoyl phosphate + Ornithine <-> L-Citrulline + H+ + Phosphate in the cytosol. Ornithine carbamoyltransferase (EC 2.1.3.3), encoded by WP_093882633.1.
- L-Aspartate + ATP + L-Citrulline -> AMP + N(omega)-(L-Arginino)succinate + H+ + Diphosphate in the cytosol. Argininosuccinate synthase (EC 6.3.4.5), encoded by WP_093882632.1 or WP_093884590.1.
- N(omega)-(L-Arginino)succinate <-> L-Arginine + Fumarate in the cytosol. Argininosuccinate lyase (EC 4.3.2.1), encoded by WP_093882631.1.
- L-Arginine + H+ -> Agmatine + CO2 in the cytosol. Arginine decarboxylase (EC 4.1.1.19), encoded by WP_093882181.1.
- S-Adenosyl-L-methionine + H+ -> S-Adenosylmethioninamine + CO2 in the cytosol. Adenosylmethionine decarboxylase (EC 4.1.1.50), no gene assigned.
- S-Adenosylmethioninamine + Putrescine -> 5-Methylthioadenosine + H+ + Spermidine in the cytosol. Spermidine synthase (EC 2.5.1.16), encoded by WP_093884016.1.
- 5-Methylthioadenosine + Phosphate -> Adenine + 5-Methylthio-5-deoxy-D-ribose 1-phosphate in the cytosol. 5  methylthioadenosine phosphorylase (EC 2.4.2.28), encoded by WP_093881764.1.
- 5-Methylthio-5-deoxy-D-ribose 1-phosphate <-> 5-Methylthio-5-deoxy-D-ribulose 1-phosphate in the cytosol. 5-methylthioribose-1-phosphate isomerase (EC 5.3.1.23), encoded by WP_093883647.1.
- 5-Methylthio-5-deoxy-D-ribulose 1-phosphate -> H2O + 2,3-diketo-5-methylthio-1-phosphopentane in the cytosol. 5-Methylthio-5-deoxy-D-ribulose 1-phosphate dehydratase (EC 4.2.1.109), no gene assigned.
- 3 H2O + 2 NAD+ + 2,3-diketo-5-methylthio-1-phosphopentane -> Formate + 4 H+ + 2 NADH + Phosphate + 2-keto-4-methylthiobutyrate in the cytosol. 2,3-diketo-5-methylthio-1-phosphopentane degradation reaction, no gene assigned.
- 2 ATP + L-Glutamine + H2O + Bicarbonate -> 2 ADP + Carbamoyl phosphate + L-Glutamate + 2 H+ + Phosphate in the cytosol. Carbamoyl-phosphate synthase (glutamine-hydrolysing) (EC 6.3.5.5), encoded by WP_093883577.1 or (WP_093882066.1 and WP_093883579.1) or (WP_093883577.1 and WP_093883579.1).

Subsystem: Arginine and proline metabolism